Steroid hormone biosynthesis in Lactiplantibacillus plantarum WCFS1
Subsystem of LPL_RA6 (Devlin-Moyer/macaw), a genome-scale metabolic model of Lactiplantibacillus plantarum WCFS1. It holds 10 reactions and 13 genes.

- NAD+ + Testosterone <-> NADH + H+ + Androstenedione in the system. testosterone:NAD+ 17-oxidoreductase (EC 1.1.1.51, 1.1.1.239), encoded by lp_3110.
- NADP+ + Testosterone <-> NADPH + H+ + Androstenedione in the system. testosterone:NADP+ 17-oxidoreductase (EC 1.1.1.51, 1.1.1.64), encoded by lp_3110.
- NAD+ + Estradiol-17beta <-> NADH + H+ + Estrone in the system. Estradiol-17beta:NAD+ 17-oxidoreductase (EC 1.1.1.51, 1.1.1.62), encoded by lp_3110.
- NADP+ + Estradiol-17beta <-> NADPH + H+ + Estrone in the system. Estradiol-17beta:NADP+ 17-oxidoreductase (EC 1.1.1.51, 1.1.1.62), encoded by lp_3110.
- NADH + H+ + Dehydroepiandrosterone -> NAD+ + Androstenediol in the system. Androst-5-ene-3beta,17beta-diol:NAD+ oxidoreductase (EC 1.1.1.51), encoded by lp_3110.
- NADPH + H+ + Dehydroepiandrosterone -> NADP+ + Androstenediol in the system. Androst-5-ene-3beta,17beta-diol:NADP+ oxidoreductase (EC 1.1.1.51), encoded by lp_3110.
- NADH + H+ + Tetrahydrocortisone -> NAD+ + Cortolone in the system. Cortolone:NAD+ oxidoreductase (EC 1.1.1.53), encoded by lp_1674 or lp_3033 or lp_3500 or lp_2764 or lp_3096 or lp_3026 or lp_2851 or lp_3110 or lp_0060 or lp_2089 or lp_0364 or lp_1668 or lp_2568.
- NADH + H+ + Urocortisol -> NAD+ + Cortol in the system. Cortol:NAD+ oxidoreductase (EC 1.1.1.53), encoded by lp_1674 or lp_3033 or lp_3500 or lp_2764 or lp_3096 or lp_3026 or lp_2851 or lp_3110 or lp_0060 or lp_2089 or lp_0364 or lp_1668 or lp_2568.
- NADH + H+ + 3alpha,21-Dihydroxy-5beta-pregnane-11,20-dione -> NAD+ + 3alpha,20alpha,21-Trihydroxy-5beta-pregnan-11-one in the system. 3alpha,20alpha,21-Trihydroxy-5beta-pregnane-11-one:NAD+ oxidoreductase (EC 1.1.1.53), encoded by lp_1674 or lp_3033 or lp_3500 or lp_2764 or lp_3096 or lp_3026 or lp_2851 or lp_3110 or lp_0060 or lp_2089 or lp_0364 or lp_1668 or lp_2568.
- NAD+ + Pregnanediol <-> NADH + H+ + Pregnanolone in the system. Pregnanediol:NAD+ oxidoreductase (EC 1.1.1.53), encoded by lp_1674 or lp_3033 or lp_3500 or lp_2764 or lp_3096 or lp_3026 or lp_2851 or lp_3110 or lp_0060 or lp_2089 or lp_0364 or lp_1668 or lp_2568.